One subsystem of KBase model GCF_001922545.1, a genome-scale metabolic model of Borreliella garinii: 5 reactions and 2 genes.
The model file names no subsystems; reactions are grouped by the subsystem or pathway that their identifiers have in BiGG, VMH, KEGG or MetaCyc, so a group may be only a fragment of its pathway.

1. D-erythrose 4-phosphate:NAD+ oxidoreductase, EC 1.2.1.72
   H2O + NAD + D-Erythrose4-phosphate -> NADH + 2 H+ + 4-Phosphoerythronate  (cytosol)
   Genes: BLA33_RS03995
   KEGG R01825

2. ATP:pyridoxal 5'-phosphotransferase, EC 2.7.1.35
   ATP + Pyridoxal <-> ADP + Pyridoxal phosphate + H+  (cytosol)
   Genes: BLA33_RS00390
   KEGG R00174

3. ATP:pyridoxine 5'-phosphotransferase, EC 2.7.1.-, 2.7.1.35
   ATP + Pyridoxol <-> ADP + H+ + Pyridoxine phosphate  (cytosol)
   Genes: BLA33_RS00390
   KEGG R01909

4. ATP:pyridoxal 5'-phosphotransferase, EC 2.7.1.35
   ATP + PM <-> ADP + H+ + Pyridoxamine phosphate  (cytosol)
   Genes: BLA33_RS00390
   KEGG R02493

5. Pyridoxal 5-phosphate synthase
   L-Glutamine + Glyceraldehyde3-phosphate + D-Ribulose5-phosphate -> 3 H2O + Phosphate + Pyridoxal phosphate + L-Glutamate + H+  (cytosol)

Subsystem: Vitamin B6 metabolism